v1 (niazchebuet/mazie_CH): Aminoacyl-tRNA biosynthesis (part 2 of 2)
Organism: Zea mays
54 reactions and 49 genes.
The model file names no subsystems; reactions are grouped by the subsystem or pathway that their identifiers have in BiGG, VMH, KEGG or MetaCyc, so a group may be only a fragment of its pathway.

50. L-Aspartate tRNA(Asp) ligase (AMP-forming) (R05577[x])
   ATP + L-Aspartate + Asp-tRNAs -> AMP + Diphosphate + L-Aspartyl-tRNA(Asp)  ( Bundle Sheath Peroxisome)
   Genes: LOC100279253 [GRMZM2G071871] or LOC100281485 [GRMZM2G083836] or LOC100279253 [GRMZM2G071871] or LOC103633183 [GRMZM2G455085] or LOC100279253 [GRMZM2G071871] or LOC100280510 [GRMZM2G386714] or LOC100279253 [GRMZM2G071871] or LOC100283444 [GRMZM2G019121] or LOC100279253 [GRMZM2G071871] or LOC103654174 [GRMZM2G316679] or LOC100279253 [GRMZM2G071871] or LOC100382529 [GRMZM2G378717] or LOC100279253 [GRMZM2G071871] or LOC100382529 [GRMZM2G067530] or LOC100279253 [GRMZM2G071871] or LOC100217176 [GRMZM2G062268] or LOC100279253 [GRMZM2G071871] or LOC100217176 [GRMZM2G135111] or LOC100279253 [GRMZM2G071871] or LOC100273907 [GRMZM2G146589] or LOC100279253 [GRMZM2G071871] or LOC103645723 [GRMZM2G118062] or LOC100279253 [GRMZM2G071871] or LOC103645723 [GRMZM2G155899] or LOC100281485 [GRMZM2G083836] or LOC103633183 [GRMZM2G455085] or LOC100281485 [GRMZM2G083836] or LOC100280510 [GRMZM2G386714] or LOC100281485 [GRMZM2G083836] or LOC100283444 [GRMZM2G019121] or LOC100281485 [GRMZM2G083836] or LOC103654174 [GRMZM2G316679] or LOC100281485 [GRMZM2G083836] or LOC100382529 [GRMZM2G378717] or LOC100281485 [GRMZM2G083836] or LOC100382529 [GRMZM2G067530] or LOC100281485 [GRMZM2G083836] or LOC100217176 [GRMZM2G062268] or LOC100281485 [GRMZM2G083836] or LOC100217176 [GRMZM2G135111] or LOC100281485 [GRMZM2G083836] or LOC100273907 [GRMZM2G146589] or LOC100281485 [GRMZM2G083836] or LOC103645723 [GRMZM2G118062] or LOC100281485 [GRMZM2G083836] or LOC103645723 [GRMZM2G155899] or LOC103633183 [GRMZM2G455085] or LOC100280510 [GRMZM2G386714] or LOC103633183 [GRMZM2G455085] or LOC100283444 [GRMZM2G019121] or LOC103633183 [GRMZM2G455085] or LOC103654174 [GRMZM2G316679] or LOC103633183 [GRMZM2G455085] or LOC100382529 [GRMZM2G378717] or LOC103633183 [GRMZM2G455085] or LOC100382529 [GRMZM2G067530] or LOC103633183 [GRMZM2G455085] or LOC100217176 [GRMZM2G062268] or LOC103633183 [GRMZM2G455085] or LOC100217176 [GRMZM2G135111] or LOC103633183 [GRMZM2G455085] or LOC100273907 [GRMZM2G146589] or LOC103633183 [GRMZM2G455085] or LOC103645723 [GRMZM2G118062] or LOC103633183 [GRMZM2G455085] or LOC103645723 [GRMZM2G155899] or LOC100280510 [GRMZM2G386714] or LOC100283444 [GRMZM2G019121] or LOC100280510 [GRMZM2G386714] or LOC103654174 [GRMZM2G316679] or LOC100280510 [GRMZM2G386714] or LOC100382529 [GRMZM2G378717] or LOC100280510 [GRMZM2G386714] or LOC100382529 [GRMZM2G067530] or LOC100280510 [GRMZM2G386714] or LOC100217176 [GRMZM2G062268] or LOC100280510 [GRMZM2G386714] or LOC100217176 [GRMZM2G135111] or LOC100280510 [GRMZM2G386714] or LOC100273907 [GRMZM2G146589] or LOC100280510 [GRMZM2G386714] or LOC103645723 [GRMZM2G118062] or LOC100280510 [GRMZM2G386714] or LOC103645723 [GRMZM2G155899] or LOC100283444 [GRMZM2G019121] or LOC103654174 [GRMZM2G316679] or LOC100283444 [GRMZM2G019121] or LOC100382529 [GRMZM2G378717] or LOC100283444 [GRMZM2G019121] or LOC100382529 [GRMZM2G067530] or LOC100283444 [GRMZM2G019121] or LOC100217176 [GRMZM2G062268] or LOC100283444 [GRMZM2G019121] or LOC100217176 [GRMZM2G135111] or LOC100283444 [GRMZM2G019121] or LOC100273907 [GRMZM2G146589] or LOC100283444 [GRMZM2G019121] or LOC103645723 [GRMZM2G118062] or LOC100283444 [GRMZM2G019121] or LOC103645723 [GRMZM2G155899] or LOC103654174 [GRMZM2G316679] or LOC100382529 [GRMZM2G378717] or LOC103654174 [GRMZM2G316679] or LOC100382529 [GRMZM2G067530] or LOC103654174 [GRMZM2G316679] or LOC100217176 [GRMZM2G062268] or LOC103654174 [GRMZM2G316679] or LOC100217176 [GRMZM2G135111] or LOC103654174 [GRMZM2G316679] or LOC100273907 [GRMZM2G146589] or LOC103654174 [GRMZM2G316679] or LOC103645723 [GRMZM2G118062] or LOC103654174 [GRMZM2G316679] or LOC103645723 [GRMZM2G155899] or LOC100382529 [GRMZM2G378717] or LOC100382529 [GRMZM2G067530] or LOC100382529 [GRMZM2G378717] or LOC100217176 [GRMZM2G062268] or LOC100382529 [GRMZM2G378717] or LOC100217176 [GRMZM2G135111] or LOC100382529 [GRMZM2G378717] or LOC100273907 [GRMZM2G146589] or LOC100382529 [GRMZM2G378717] or LOC103645723 [GRMZM2G118062] or LOC100382529 [GRMZM2G378717] or LOC103645723 [GRMZM2G155899] or LOC100382529 [GRMZM2G067530] or LOC100217176 [GRMZM2G062268] or LOC100382529 [GRMZM2G067530] or LOC100217176 [GRMZM2G135111] or LOC100382529 [GRMZM2G067530] or LOC100273907 [GRMZM2G146589] or LOC100382529 [GRMZM2G067530] or LOC103645723 [GRMZM2G118062] or LOC100382529 [GRMZM2G067530] or LOC103645723 [GRMZM2G155899] or LOC100217176 [GRMZM2G062268] or LOC100217176 [GRMZM2G135111] or LOC100217176 [GRMZM2G062268] or LOC100273907 [GRMZM2G146589] or LOC100217176 [GRMZM2G062268] or LOC103645723 [GRMZM2G118062] or LOC100217176 [GRMZM2G062268] or LOC103645723 [GRMZM2G155899] or LOC100217176 [GRMZM2G135111] or LOC100273907 [GRMZM2G146589] or LOC100217176 [GRMZM2G135111] or LOC103645723 [GRMZM2G118062] or LOC100217176 [GRMZM2G135111] or LOC103645723 [GRMZM2G155899] or LOC100273907 [GRMZM2G146589] or LOC103645723 [GRMZM2G118062] or LOC100273907 [GRMZM2G146589] or LOC103645723 [GRMZM2G155899] or LOC103645723 [GRMZM2G118062] or LOC103645723 [GRMZM2G155899]

51. L-Aspartate tRNA(Asp) ligase (AMP-forming) (R05577[d])
   ATP + L-Aspartate + Asp-tRNAs -> Diphosphate + AMP + L-Aspartyl-tRNA(Asp)  ( Mesophyll cytosol)
   Genes: LOC100279253 [GRMZM2G071871] or LOC100281485 [GRMZM2G083836] or LOC100279253 [GRMZM2G071871] or LOC103633183 [GRMZM2G455085] or LOC100279253 [GRMZM2G071871] or LOC100280510 [GRMZM2G386714] or LOC100279253 [GRMZM2G071871] or LOC100283444 [GRMZM2G019121] or LOC100279253 [GRMZM2G071871] or LOC103654174 [GRMZM2G316679] or LOC100279253 [GRMZM2G071871] or LOC100382529 [GRMZM2G378717] or LOC100279253 [GRMZM2G071871] or LOC100382529 [GRMZM2G067530] or LOC100279253 [GRMZM2G071871] or LOC100217176 [GRMZM2G062268] or LOC100279253 [GRMZM2G071871] or LOC100217176 [GRMZM2G135111] or LOC100279253 [GRMZM2G071871] or LOC100273907 [GRMZM2G146589] or LOC100279253 [GRMZM2G071871] or LOC103645723 [GRMZM2G118062] or LOC100279253 [GRMZM2G071871] or LOC103645723 [GRMZM2G155899] or LOC100281485 [GRMZM2G083836] or LOC103633183 [GRMZM2G455085] or LOC100281485 [GRMZM2G083836] or LOC100280510 [GRMZM2G386714] or LOC100281485 [GRMZM2G083836] or LOC100283444 [GRMZM2G019121] or LOC100281485 [GRMZM2G083836] or LOC103654174 [GRMZM2G316679] or LOC100281485 [GRMZM2G083836] or LOC100382529 [GRMZM2G378717] or LOC100281485 [GRMZM2G083836] or LOC100382529 [GRMZM2G067530] or LOC100281485 [GRMZM2G083836] or LOC100217176 [GRMZM2G062268] or LOC100281485 [GRMZM2G083836] or LOC100217176 [GRMZM2G135111] or LOC100281485 [GRMZM2G083836] or LOC100273907 [GRMZM2G146589] or LOC100281485 [GRMZM2G083836] or LOC103645723 [GRMZM2G118062] or LOC100281485 [GRMZM2G083836] or LOC103645723 [GRMZM2G155899] or LOC103633183 [GRMZM2G455085] or LOC100280510 [GRMZM2G386714] or LOC103633183 [GRMZM2G455085] or LOC100283444 [GRMZM2G019121] or LOC103633183 [GRMZM2G455085] or LOC103654174 [GRMZM2G316679] or LOC103633183 [GRMZM2G455085] or LOC100382529 [GRMZM2G378717] or LOC103633183 [GRMZM2G455085] or LOC100382529 [GRMZM2G067530] or LOC103633183 [GRMZM2G455085] or LOC100217176 [GRMZM2G062268] or LOC103633183 [GRMZM2G455085] or LOC100217176 [GRMZM2G135111] or LOC103633183 [GRMZM2G455085] or LOC100273907 [GRMZM2G146589] or LOC103633183 [GRMZM2G455085] or LOC103645723 [GRMZM2G118062] or LOC103633183 [GRMZM2G455085] or LOC103645723 [GRMZM2G155899] or LOC100280510 [GRMZM2G386714] or LOC100283444 [GRMZM2G019121] or LOC100280510 [GRMZM2G386714] or LOC103654174 [GRMZM2G316679] or LOC100280510 [GRMZM2G386714] or LOC100382529 [GRMZM2G378717] or LOC100280510 [GRMZM2G386714] or LOC100382529 [GRMZM2G067530] or LOC100280510 [GRMZM2G386714] or LOC100217176 [GRMZM2G062268] or LOC100280510 [GRMZM2G386714] or LOC100217176 [GRMZM2G135111] or LOC100280510 [GRMZM2G386714] or LOC100273907 [GRMZM2G146589] or LOC100280510 [GRMZM2G386714] or LOC103645723 [GRMZM2G118062] or LOC100280510 [GRMZM2G386714] or LOC103645723 [GRMZM2G155899] or LOC100283444 [GRMZM2G019121] or LOC103654174 [GRMZM2G316679] or LOC100283444 [GRMZM2G019121] or LOC100382529 [GRMZM2G378717] or LOC100283444 [GRMZM2G019121] or LOC100382529 [GRMZM2G067530] or LOC100283444 [GRMZM2G019121] or LOC100217176 [GRMZM2G062268] or LOC100283444 [GRMZM2G019121] or LOC100217176 [GRMZM2G135111] or LOC100283444 [GRMZM2G019121] or LOC100273907 [GRMZM2G146589] or LOC100283444 [GRMZM2G019121] or LOC103645723 [GRMZM2G118062] or LOC100283444 [GRMZM2G019121] or LOC103645723 [GRMZM2G155899] or LOC103654174 [GRMZM2G316679] or LOC100382529 [GRMZM2G378717] or LOC103654174 [GRMZM2G316679] or LOC100382529 [GRMZM2G067530] or LOC103654174 [GRMZM2G316679] or LOC100217176 [GRMZM2G062268] or LOC103654174 [GRMZM2G316679] or LOC100217176 [GRMZM2G135111] or LOC103654174 [GRMZM2G316679] or LOC100273907 [GRMZM2G146589] or LOC103654174 [GRMZM2G316679] or LOC103645723 [GRMZM2G118062] or LOC103654174 [GRMZM2G316679] or LOC103645723 [GRMZM2G155899] or LOC100382529 [GRMZM2G378717] or LOC100382529 [GRMZM2G067530] or LOC100382529 [GRMZM2G378717] or LOC100217176 [GRMZM2G062268] or LOC100382529 [GRMZM2G378717] or LOC100217176 [GRMZM2G135111] or LOC100382529 [GRMZM2G378717] or LOC100273907 [GRMZM2G146589] or LOC100382529 [GRMZM2G378717] or LOC103645723 [GRMZM2G118062] or LOC100382529 [GRMZM2G378717] or LOC103645723 [GRMZM2G155899] or LOC100382529 [GRMZM2G067530] or LOC100217176 [GRMZM2G062268] or LOC100382529 [GRMZM2G067530] or LOC100217176 [GRMZM2G135111] or LOC100382529 [GRMZM2G067530] or LOC100273907 [GRMZM2G146589] or LOC100382529 [GRMZM2G067530] or LOC103645723 [GRMZM2G118062] or LOC100382529 [GRMZM2G067530] or LOC103645723 [GRMZM2G155899] or LOC100217176 [GRMZM2G062268] or LOC100217176 [GRMZM2G135111] or LOC100217176 [GRMZM2G062268] or LOC100273907 [GRMZM2G146589] or LOC100217176 [GRMZM2G062268] or LOC103645723 [GRMZM2G118062] or LOC100217176 [GRMZM2G062268] or LOC103645723 [GRMZM2G155899] or LOC100217176 [GRMZM2G135111] or LOC100273907 [GRMZM2G146589] or LOC100217176 [GRMZM2G135111] or LOC103645723 [GRMZM2G118062] or LOC100217176 [GRMZM2G135111] or LOC103645723 [GRMZM2G155899] or LOC100273907 [GRMZM2G146589] or LOC103645723 [GRMZM2G118062] or LOC100273907 [GRMZM2G146589] or LOC103645723 [GRMZM2G155899] or LOC103645723 [GRMZM2G118062] or LOC103645723 [GRMZM2G155899]

52. L-Aspartate tRNA(Asp) ligase (AMP-forming) (R05577[n])
   ATP + L-Aspartate + Asp-tRNAs -> AMP + Diphosphate + L-Aspartyl-tRNA(Asp)  ( Mesophyll mitochondria)
   Genes: LOC100279253 [GRMZM2G071871] or LOC100281485 [GRMZM2G083836] or LOC100279253 [GRMZM2G071871] or LOC103633183 [GRMZM2G455085] or LOC100279253 [GRMZM2G071871] or LOC100280510 [GRMZM2G386714] or LOC100279253 [GRMZM2G071871] or LOC100283444 [GRMZM2G019121] or LOC100279253 [GRMZM2G071871] or LOC103654174 [GRMZM2G316679] or LOC100279253 [GRMZM2G071871] or LOC100382529 [GRMZM2G378717] or LOC100279253 [GRMZM2G071871] or LOC100382529 [GRMZM2G067530] or LOC100279253 [GRMZM2G071871] or LOC100217176 [GRMZM2G062268] or LOC100279253 [GRMZM2G071871] or LOC100217176 [GRMZM2G135111] or LOC100279253 [GRMZM2G071871] or LOC100273907 [GRMZM2G146589] or LOC100279253 [GRMZM2G071871] or LOC103645723 [GRMZM2G118062] or LOC100279253 [GRMZM2G071871] or LOC103645723 [GRMZM2G155899] or LOC100281485 [GRMZM2G083836] or LOC103633183 [GRMZM2G455085] or LOC100281485 [GRMZM2G083836] or LOC100280510 [GRMZM2G386714] or LOC100281485 [GRMZM2G083836] or LOC100283444 [GRMZM2G019121] or LOC100281485 [GRMZM2G083836] or LOC103654174 [GRMZM2G316679] or LOC100281485 [GRMZM2G083836] or LOC100382529 [GRMZM2G378717] or LOC100281485 [GRMZM2G083836] or LOC100382529 [GRMZM2G067530] or LOC100281485 [GRMZM2G083836] or LOC100217176 [GRMZM2G062268] or LOC100281485 [GRMZM2G083836] or LOC100217176 [GRMZM2G135111] or LOC100281485 [GRMZM2G083836] or LOC100273907 [GRMZM2G146589] or LOC100281485 [GRMZM2G083836] or LOC103645723 [GRMZM2G118062] or LOC100281485 [GRMZM2G083836] or LOC103645723 [GRMZM2G155899] or LOC103633183 [GRMZM2G455085] or LOC100280510 [GRMZM2G386714] or LOC103633183 [GRMZM2G455085] or LOC100283444 [GRMZM2G019121] or LOC103633183 [GRMZM2G455085] or LOC103654174 [GRMZM2G316679] or LOC103633183 [GRMZM2G455085] or LOC100382529 [GRMZM2G378717] or LOC103633183 [GRMZM2G455085] or LOC100382529 [GRMZM2G067530] or LOC103633183 [GRMZM2G455085] or LOC100217176 [GRMZM2G062268] or LOC103633183 [GRMZM2G455085] or LOC100217176 [GRMZM2G135111] or LOC103633183 [GRMZM2G455085] or LOC100273907 [GRMZM2G146589] or LOC103633183 [GRMZM2G455085] or LOC103645723 [GRMZM2G118062] or LOC103633183 [GRMZM2G455085] or LOC103645723 [GRMZM2G155899] or LOC100280510 [GRMZM2G386714] or LOC100283444 [GRMZM2G019121] or LOC100280510 [GRMZM2G386714] or LOC103654174 [GRMZM2G316679] or LOC100280510 [GRMZM2G386714] or LOC100382529 [GRMZM2G378717] or LOC100280510 [GRMZM2G386714] or LOC100382529 [GRMZM2G067530] or LOC100280510 [GRMZM2G386714] or LOC100217176 [GRMZM2G062268] or LOC100280510 [GRMZM2G386714] or LOC100217176 [GRMZM2G135111] or LOC100280510 [GRMZM2G386714] or LOC100273907 [GRMZM2G146589] or LOC100280510 [GRMZM2G386714] or LOC103645723 [GRMZM2G118062] or LOC100280510 [GRMZM2G386714] or LOC103645723 [GRMZM2G155899] or LOC100283444 [GRMZM2G019121] or LOC103654174 [GRMZM2G316679] or LOC100283444 [GRMZM2G019121] or LOC100382529 [GRMZM2G378717] or LOC100283444 [GRMZM2G019121] or LOC100382529 [GRMZM2G067530] or LOC100283444 [GRMZM2G019121] or LOC100217176 [GRMZM2G062268] or LOC100283444 [GRMZM2G019121] or LOC100217176 [GRMZM2G135111] or LOC100283444 [GRMZM2G019121] or LOC100273907 [GRMZM2G146589] or LOC100283444 [GRMZM2G019121] or LOC103645723 [GRMZM2G118062] or LOC100283444 [GRMZM2G019121] or LOC103645723 [GRMZM2G155899] or LOC103654174 [GRMZM2G316679] or LOC100382529 [GRMZM2G378717] or LOC103654174 [GRMZM2G316679] or LOC100382529 [GRMZM2G067530] or LOC103654174 [GRMZM2G316679] or LOC100217176 [GRMZM2G062268] or LOC103654174 [GRMZM2G316679] or LOC100217176 [GRMZM2G135111] or LOC103654174 [GRMZM2G316679] or LOC100273907 [GRMZM2G146589] or LOC103654174 [GRMZM2G316679] or LOC103645723 [GRMZM2G118062] or LOC103654174 [GRMZM2G316679] or LOC103645723 [GRMZM2G155899] or LOC100382529 [GRMZM2G378717] or LOC100382529 [GRMZM2G067530] or LOC100382529 [GRMZM2G378717] or LOC100217176 [GRMZM2G062268] or LOC100382529 [GRMZM2G378717] or LOC100217176 [GRMZM2G135111] or LOC100382529 [GRMZM2G378717] or LOC100273907 [GRMZM2G146589] or LOC100382529 [GRMZM2G378717] or LOC103645723 [GRMZM2G118062] or LOC100382529 [GRMZM2G378717] or LOC103645723 [GRMZM2G155899] or LOC100382529 [GRMZM2G067530] or LOC100217176 [GRMZM2G062268] or LOC100382529 [GRMZM2G067530] or LOC100217176 [GRMZM2G135111] or LOC100382529 [GRMZM2G067530] or LOC100273907 [GRMZM2G146589] or LOC100382529 [GRMZM2G067530] or LOC103645723 [GRMZM2G118062] or LOC100382529 [GRMZM2G067530] or LOC103645723 [GRMZM2G155899] or LOC100217176 [GRMZM2G062268] or LOC100217176 [GRMZM2G135111] or LOC100217176 [GRMZM2G062268] or LOC100273907 [GRMZM2G146589] or LOC100217176 [GRMZM2G062268] or LOC103645723 [GRMZM2G118062] or LOC100217176 [GRMZM2G062268] or LOC103645723 [GRMZM2G155899] or LOC100217176 [GRMZM2G135111] or LOC100273907 [GRMZM2G146589] or LOC100217176 [GRMZM2G135111] or LOC103645723 [GRMZM2G118062] or LOC100217176 [GRMZM2G135111] or LOC103645723 [GRMZM2G155899] or LOC100273907 [GRMZM2G146589] or LOC103645723 [GRMZM2G118062] or LOC100273907 [GRMZM2G146589] or LOC103645723 [GRMZM2G155899] or LOC103645723 [GRMZM2G118062] or LOC103645723 [GRMZM2G155899]

53. L-Aspartate tRNA(Asp) ligase (AMP-forming) (R05577[q])
   ATP + L-Aspartate + Asp-tRNAs -> Diphosphate + AMP + L-Aspartyl-tRNA(Asp)  ( Mesophyll plastid)
   Genes: LOC100279253 [GRMZM2G071871] or LOC100281485 [GRMZM2G083836] or LOC100279253 [GRMZM2G071871] or LOC103633183 [GRMZM2G455085] or LOC100279253 [GRMZM2G071871] or LOC100280510 [GRMZM2G386714] or LOC100279253 [GRMZM2G071871] or LOC100283444 [GRMZM2G019121] or LOC100279253 [GRMZM2G071871] or LOC103654174 [GRMZM2G316679] or LOC100279253 [GRMZM2G071871] or LOC100382529 [GRMZM2G378717] or LOC100279253 [GRMZM2G071871] or LOC100382529 [GRMZM2G067530] or LOC100279253 [GRMZM2G071871] or LOC100217176 [GRMZM2G062268] or LOC100279253 [GRMZM2G071871] or LOC100217176 [GRMZM2G135111] or LOC100279253 [GRMZM2G071871] or LOC100273907 [GRMZM2G146589] or LOC100279253 [GRMZM2G071871] or LOC103645723 [GRMZM2G118062] or LOC100279253 [GRMZM2G071871] or LOC103645723 [GRMZM2G155899] or LOC100281485 [GRMZM2G083836] or LOC103633183 [GRMZM2G455085] or LOC100281485 [GRMZM2G083836] or LOC100280510 [GRMZM2G386714] or LOC100281485 [GRMZM2G083836] or LOC100283444 [GRMZM2G019121] or LOC100281485 [GRMZM2G083836] or LOC103654174 [GRMZM2G316679] or LOC100281485 [GRMZM2G083836] or LOC100382529 [GRMZM2G378717] or LOC100281485 [GRMZM2G083836] or LOC100382529 [GRMZM2G067530] or LOC100281485 [GRMZM2G083836] or LOC100217176 [GRMZM2G062268] or LOC100281485 [GRMZM2G083836] or LOC100217176 [GRMZM2G135111] or LOC100281485 [GRMZM2G083836] or LOC100273907 [GRMZM2G146589] or LOC100281485 [GRMZM2G083836] or LOC103645723 [GRMZM2G118062] or LOC100281485 [GRMZM2G083836] or LOC103645723 [GRMZM2G155899] or LOC103633183 [GRMZM2G455085] or LOC100280510 [GRMZM2G386714] or LOC103633183 [GRMZM2G455085] or LOC100283444 [GRMZM2G019121] or LOC103633183 [GRMZM2G455085] or LOC103654174 [GRMZM2G316679] or LOC103633183 [GRMZM2G455085] or LOC100382529 [GRMZM2G378717] or LOC103633183 [GRMZM2G455085] or LOC100382529 [GRMZM2G067530] or LOC103633183 [GRMZM2G455085] or LOC100217176 [GRMZM2G062268] or LOC103633183 [GRMZM2G455085] or LOC100217176 [GRMZM2G135111] or LOC103633183 [GRMZM2G455085] or LOC100273907 [GRMZM2G146589] or LOC103633183 [GRMZM2G455085] or LOC103645723 [GRMZM2G118062] or LOC103633183 [GRMZM2G455085] or LOC103645723 [GRMZM2G155899] or LOC100280510 [GRMZM2G386714] or LOC100283444 [GRMZM2G019121] or LOC100280510 [GRMZM2G386714] or LOC103654174 [GRMZM2G316679] or LOC100280510 [GRMZM2G386714] or LOC100382529 [GRMZM2G378717] or LOC100280510 [GRMZM2G386714] or LOC100382529 [GRMZM2G067530] or LOC100280510 [GRMZM2G386714] or LOC100217176 [GRMZM2G062268] or LOC100280510 [GRMZM2G386714] or LOC100217176 [GRMZM2G135111] or LOC100280510 [GRMZM2G386714] or LOC100273907 [GRMZM2G146589] or LOC100280510 [GRMZM2G386714] or LOC103645723 [GRMZM2G118062] or LOC100280510 [GRMZM2G386714] or LOC103645723 [GRMZM2G155899] or LOC100283444 [GRMZM2G019121] or LOC103654174 [GRMZM2G316679] or LOC100283444 [GRMZM2G019121] or LOC100382529 [GRMZM2G378717] or LOC100283444 [GRMZM2G019121] or LOC100382529 [GRMZM2G067530] or LOC100283444 [GRMZM2G019121] or LOC100217176 [GRMZM2G062268] or LOC100283444 [GRMZM2G019121] or LOC100217176 [GRMZM2G135111] or LOC100283444 [GRMZM2G019121] or LOC100273907 [GRMZM2G146589] or LOC100283444 [GRMZM2G019121] or LOC103645723 [GRMZM2G118062] or LOC100283444 [GRMZM2G019121] or LOC103645723 [GRMZM2G155899] or LOC103654174 [GRMZM2G316679] or LOC100382529 [GRMZM2G378717] or LOC103654174 [GRMZM2G316679] or LOC100382529 [GRMZM2G067530] or LOC103654174 [GRMZM2G316679] or LOC100217176 [GRMZM2G062268] or LOC103654174 [GRMZM2G316679] or LOC100217176 [GRMZM2G135111] or LOC103654174 [GRMZM2G316679] or LOC100273907 [GRMZM2G146589] or LOC103654174 [GRMZM2G316679] or LOC103645723 [GRMZM2G118062] or LOC103654174 [GRMZM2G316679] or LOC103645723 [GRMZM2G155899] or LOC100382529 [GRMZM2G378717] or LOC100382529 [GRMZM2G067530] or LOC100382529 [GRMZM2G378717] or LOC100217176 [GRMZM2G062268] or LOC100382529 [GRMZM2G378717] or LOC100217176 [GRMZM2G135111] or LOC100382529 [GRMZM2G378717] or LOC100273907 [GRMZM2G146589] or LOC100382529 [GRMZM2G378717] or LOC103645723 [GRMZM2G118062] or LOC100382529 [GRMZM2G378717] or LOC103645723 [GRMZM2G155899] or LOC100382529 [GRMZM2G067530] or LOC100217176 [GRMZM2G062268] or LOC100382529 [GRMZM2G067530] or LOC100217176 [GRMZM2G135111] or LOC100382529 [GRMZM2G067530] or LOC100273907 [GRMZM2G146589] or LOC100382529 [GRMZM2G067530] or LOC103645723 [GRMZM2G118062] or LOC100382529 [GRMZM2G067530] or LOC103645723 [GRMZM2G155899] or LOC100217176 [GRMZM2G062268] or LOC100217176 [GRMZM2G135111] or LOC100217176 [GRMZM2G062268] or LOC100273907 [GRMZM2G146589] or LOC100217176 [GRMZM2G062268] or LOC103645723 [GRMZM2G118062] or LOC100217176 [GRMZM2G062268] or LOC103645723 [GRMZM2G155899] or LOC100217176 [GRMZM2G135111] or LOC100273907 [GRMZM2G146589] or LOC100217176 [GRMZM2G135111] or LOC103645723 [GRMZM2G118062] or LOC100217176 [GRMZM2G135111] or LOC103645723 [GRMZM2G155899] or LOC100273907 [GRMZM2G146589] or LOC103645723 [GRMZM2G118062] or LOC100273907 [GRMZM2G146589] or LOC103645723 [GRMZM2G155899] or LOC103645723 [GRMZM2G118062] or LOC103645723 [GRMZM2G155899]

54. L-serine tRNASec ligase (AMP-forming) (R08218[q])
   ATP + L-Serine + Sec-tRNAs -> Diphosphate + AMP + L-Seryl-tRNA(Sec)  ( Mesophyll plastid)
   Genes: AC205703.4_FGP010 or LOC542538 [GRMZM2G169160] or AC205703.4_FGP010 or LOC103504718 [GRMZM2G472023] or AC205703.4_FGP010 or LOC100272738 [GRMZM2G172101] or LOC542538 [GRMZM2G169160] or LOC103504718 [GRMZM2G472023] or LOC542538 [GRMZM2G169160] or LOC100272738 [GRMZM2G172101] or LOC103504718 [GRMZM2G472023] or LOC100272738 [GRMZM2G172101] or LOC542538 [GRMZM2G169160]